Core_model_1_0_0_alpha (Subasree514/Flux_Simulations): cyanatedegradation
Organism: an organism or community that the file does not name
3 reactions.

- H2O + CARBON-DIOXIDE <-> H2CO3 + H+ in the cytoplasm. RXN0-5224:NIL (EC 4.2.1.1), no gene assigned.
- H2O + CARBON-DIOXIDE <-> H+ + H2CO3 in the mitochondrion. RXN0-5224:NIL (EC 4.2.1.1), no gene assigned.
- H2O + CARBON-DIOXIDE <-> H2CO3 + H+ in the plastid. RXN0-5224:NIL (EC 4.2.1.1), no gene assigned.